Sulfur metabolism in Pseudomonas aeruginosa
Subsystem of Pseudomonas_aeruginosa_RSW1_SEED_model (liaochen1988/Source_code_for_Pseudomonas_Metabolomics_Paper), a genome-scale metabolic model of Pseudomonas aeruginosa. It holds 4 reactions and 6 genes.
The model file names no subsystems; reactions are grouped by the subsystem or pathway that their identifiers have in BiGG, VMH, KEGG or MetaCyc, so a group may be only a fragment of its pathway.

- APS + FADH2 => FAD + AMP + 2 H+ + Sulfite in the cytosol_0. AMP sulfite acceptor oxidoreductase adenosine 5 phosphosulfate forming (EC 1.8.99.2), encoded by fig|287.6644.peg.3255 and fig|287.6644.peg.3256.
- HCN + H2S2O3 <=> H+ + Sulfite + Thiocyanate in the cytosol_0. thiosulfate:cyanide sulfurtranserase (EC 2.8.1.1), encoded by fig|287.6644.peg.662.
- 3 H2O + 3 NADP + H2S <=> 3 NADPH + 3 H+ + Sulfite in the cytosol_0. hydrogen-sulfide:NADP+ oxidoreductase (EC 1.8.1.2, 1.8.2.2), encoded by unknown gene and (fig|287.6644.peg.898 or fig|287.6644.peg.3795).
- 3-phosphoadenylylsulfate + trdrd => Adenosine 3-5-bisphosphate + H+ + Sulfite + trdox in the cytosol_0. adenosine 3 5 bisphosphate sulfite oxidized thioredoxin oxidoreductase 3 phosphoadenosine 5 phosphosulfate forming (EC 1.8.4.8), encoded by unknown gene and fig|287.6644.peg.3977.